Biosynthesis of ansamycins in Segniliparus rotundus (strain ATCC BAA-972 / CDC 1076 / CIP 108378 / DSM 44985 / JCM 13578)
Subsystem of Path2Models BMID000000141019, a genome-scale metabolic model of Segniliparus rotundus (strain ATCC BAA-972 / CDC 1076 / CIP 108378 / DSM 44985 / JCM 13578). It holds 1 reaction and 1 gene.
The model assigns no subsystems; reactions are grouped by the KEGG pathway of their KEGG reaction, so a group may be only a fragment of its pathway. Arrows are two-way because the pipeline did not curate directions.

1. sedoheptulose-7-phosphate:D-glyceraldehyde-3-phosphate glycolaldehydetransferase (MNXR60191_i), EC 2.2.1.-, 2.2.1.1
   sedoheptulose 7-phosphate(2-) + 1-deoxy-1-imino-D-erythrose 4-phosphate ⇌ 3-amino-3-deoxy-D-fructose 6-phosphate + D-ribose 5-phosphate  (intracellular)
   Genes: Srot_0467